# Cardiolipin Biosynthesis CL(16:1(9Z)/18:3(9Z,12Z,15Z)/18:3(9Z,12Z,15Z)/20:4(5Z,8Z,11Z,14Z)) (SMP0098962, PW099985)

Organism: Drosophila melanogaster
Category: Metabolic

## Description
Cardiolipin (CL) is an important component of the inner mitochondrial membrane where it constitutes about 20% of the total lipid composition. It is essential for the optimal function of numerous enzymes that are involved in mitochondrial energy metabolism (Wikipedia). Cardiolipin biosynthesis occurs mainly in the mitochondria, but there also exists an alternative synthesis route for CDP-diacylglycerol that takes place in the endoplasmic reticulum. This second route may supplement this pathway. All membrane-localized enzymes are coloured dark green in the image. First, dihydroxyacetone phosphate (or glycerone phosphate) from glycolysis is used by the cytosolic enzyme glycerol-3-phosphate dehydrogenase [NAD(+)] to synthesize sn-glycerol 3-phosphate. Second, the mitochondrial outer membrane enzyme glycerol-3-phosphate acyltransferase esterifies an acyl-group to the sn-1 position of sn-glycerol 3-phosphate to form 1-acyl-sn-glycerol 3-phosphate (lysophosphatidic acid or LPA). Third, the enzyme 1-acyl-sn-glycerol-3-phosphate acyltransferase converts LPA into phosphatidic acid (PA or 1,2-diacyl-sn-glycerol 3-phosphate) by esterifying an acyl-group to the sn-2 position of the glycerol backbone. PA is then transferred to the inner mitochondrial membrane to continue cardiolipin synthesis. Fourth, magnesium-dependent phosphatidate cytidylyltransferase catalyzes the conversion of PA into CDP-diacylglycerol. Fifth, CDP-diacylglycerol--glycerol-3-phosphate 3-phosphatidyltransferase synthesizes phosphatidylglycerophosphate (PGP). Sixth, phosphatidylglycerophosphatase and protein-tyrosine phosphatase dephosphorylates PGP to form phosphatidylglycerol (PG). Last, cardiolipin synthase catalyzes the synthesis of cardiolipin by transferring a phosphatidyl group from a second CDP-diacylglycerol to PG. It requires a divalent metal cation cofactor.

## Steps
1. NADH + Dihydroxyacetone phosphate + Hydrogen Ion => NAD + Glycerol 3-phosphate; catalysed by Glycerol-3-phosphate dehydrogenase [NAD(+)], cytoplasmic (Gpdh)
2. Palmitoleyl-CoA + Glycerol 3-phosphate => Coenzyme A + LPA(16:1(9Z)/0:0); catalysed by BcDNA.GH07066 (mino)
3. LPA(16:1(9Z)/0:0) + alpha-Linolenoyl-CoA => Coenzyme A + PA(16:1(9Z)/18:3(9Z,12Z,15Z)); catalysed by 1-acyl-sn-glycerol-3-phosphate acyltransferase (Agpat1)
4. Transport: PA(16:1(9Z)/18:3(9Z,12Z,15Z)) [Mitochondrial Outer Membrane] => PA(16:1(9Z)/18:3(9Z,12Z,15Z)) [Mitochondrial Inner Membrane]
5. PA(16:1(9Z)/18:3(9Z,12Z,15Z)) + Cytidine triphosphate => CDP-DG(16:1(9Z)/18:3(9Z,12Z,15Z)) + Pyrophosphate; catalysed by Phosphatidate cytidylyltransferase (CdsA-RA); EC 2.7.7.41
6. CDP-DG(16:1(9Z)/18:3(9Z,12Z,15Z)) + Glycerol 3-phosphate => Cytidine monophosphate + PGP(16:1(9Z)/18:3(9Z,12Z,15Z)); catalysed by CDP-diacylglycerol--glycerol-3-phosphate 3-phosphatidyltransferase (PL D); EC 2.7.8.5
7. Water + PGP(16:1(9Z)/18:3(9Z,12Z,15Z)) => PG(16:1(9Z)/18:3(9Z,12Z,15Z)) + Phosphate; catalysed by Phosphatidylglycerophosphatase and protein-tyrosine phosphatase 1 (PTPMT1)
8. CDP-DG(18:3(9Z,12Z,15Z)/20:4(5Z,8Z,11Z,14Z)) + PG(16:1(9Z)/18:3(9Z,12Z,15Z)) => Cytidine monophosphate + CL(16:1(9Z)/18:3(9Z,12Z,15Z)/18:3(9Z,12Z,15Z)/20:4(5Z,8Z,11Z,14Z)); catalysed by Probable cardiolipin synthase (CMP-forming) (CLS)

## Linked pathways
Glycolysis via Dihydroxyacetone phosphate

## Proteins
Phosphatidate cytidylyltransferase (CdsA-RA, B6IDT4); BcDNA.GH07066 (mino, Q9Y137); 1-acyl-sn-glycerol-3-phosphate acyltransferase (Agpat1, Q9VYJ4); Glycerol-3-phosphate dehydrogenase [NAD(+)], cytoplasmic (Gpdh, Q9VML0); CDP-diacylglycerol--glycerol-3-phosphate 3-phosphatidyltransferase (PL D, Q9VE36); Phosphatidylglycerophosphatase and protein-tyrosine phosphatase 1 (PTPMT1, Q9VCI6); Probable cardiolipin synthase (CMP-forming) (CLS, Q9VBN4)

## Metabolites
CDP-DG(16:1(9Z)/18:3(9Z,12Z,15Z)); CDP-DG(18:3(9Z,12Z,15Z)/20:4(5Z,8Z,11Z,14Z)); CL(16:1(9Z)/18:3(9Z,12Z,15Z)/18:3(9Z,12Z,15Z)/20:4(5Z,8Z,11Z,14Z)); Coenzyme A; Cytidine monophosphate; Cytidine triphosphate; Dihydroxyacetone phosphate; Glycerol 3-phosphate; Hydrogen Ion; LPA(16:1(9Z)/0:0); NAD; NADH; PA(16:1(9Z)/18:3(9Z,12Z,15Z)); PG(16:1(9Z)/18:3(9Z,12Z,15Z)); PGP(16:1(9Z)/18:3(9Z,12Z,15Z)); Palmitoleyl-CoA; Phosphate; Pyrophosphate; Water; alpha-Linolenoyl-CoA